Glycine, serine and threonine metabolism in Pantoea agglomerans 299R
Subsystem of Pantoea_agglomerans_299R_SEED_model (roschlec/phdproject), a genome-scale metabolic model of Pantoea agglomerans 299R. It holds 27 reactions and 51 genes.
The model file names no subsystems; reactions are grouped by the subsystem or pathway that their identifiers have in BiGG, VMH, KEGG or MetaCyc, so a group may be only a fragment of its pathway.

1. ATP:L-aspartate 4-phosphotransferase (rxn00337_c0), EC 2.7.2.4
   ATP + L-Aspartate ⇌ ADP + 4-Phospho-L-aspartate  (cytosol_0)
   Genes: (fig|6666666.267997.peg.3810 or fig|6666666.267997.peg.4230 or fig|6666666.267997.peg.1799) or fig|6666666.267997.peg.1794

2. L-Aspartate-4-semialdehyde:NADP+ oxidoreductase (phosphorylating) (rxn01643_c0), EC 1.2.1.11
   NADPH + H+ + 4-Phospho-L-aspartate → NADP + Phosphate + L-Aspartate4-semialdehyde  (cytosol_0)
   Genes: (fig|6666666.267997.peg.2790 or fig|6666666.267997.peg.3492) or (fig|6666666.267997.peg.3492 or fig|6666666.267997.peg.2790)

3. L-Homoserine:NAD+ oxidoreductase (rxn01301_c0), EC 1.1.1.3
   NAD + L-Homoserine ⇌ NADH + H+ + L-Aspartate4-semialdehyde  (cytosol_0)
   Genes: (fig|6666666.267997.peg.1799 or fig|6666666.267997.peg.3810) or (fig|6666666.267997.peg.1799 or fig|6666666.267997.peg.3810)

4. L-Homoserine:NADP+ oxidoreductase (rxn01302_c0), EC 1.1.1.3
   NADP + L-Homoserine ⇌ NADPH + H+ + L-Aspartate4-semialdehyde  (cytosol_0)
   Genes: (fig|6666666.267997.peg.3810 or fig|6666666.267997.peg.1799) or (fig|6666666.267997.peg.3810 or fig|6666666.267997.peg.1799)

5. ATP:(R)-glycerate 3-phosphotransferase (rxn01102_c0), EC 2.7.1.31
   ATP + Glycerate ⇌ ADP + H+ + 3-Phosphoglycerate  (cytosol_0)
   Genes: fig|6666666.267997.peg.3677 or fig|6666666.267997.peg.474

6. 3-Phospho-D-glycerate:NAD+ 2-oxidoreductase (rxn01101_c0), EC 1.1.1.95
   NAD + 3-Phosphoglycerate ⇌ NADH + H+ + 3-Phosphonooxypyruvate  (cytosol_0)
   Genes: fig|6666666.267997.peg.2271 or fig|6666666.267997.peg.2008 or fig|6666666.267997.peg.2416 or fig|6666666.267997.peg.1886 or fig|6666666.267997.peg.3870 or fig|6666666.267997.peg.79 or fig|6666666.267997.peg.2684 or fig|6666666.267997.peg.2037

7. 3-Phosphoserine:2-oxoglutarate aminotransferase (rxn02914_c0), EC 2.6.1.52
   2-Oxoglutarate + phosphoserine ⇌ L-Glutamate + 3-Phosphonooxypyruvate  (cytosol_0)
   Genes: fig|6666666.267997.peg.663

8. ATP:L-homoserine O-phosphotransferase (rxn01300_c0), EC 2.7.1.39
   ATP + L-Homoserine ⇌ ADP + H+ + O-Phospho-L-homoserine  (cytosol_0)
   Genes: fig|6666666.267997.peg.3809

9. O phospho L homoserine phosphate lyase adding waterL threonine forming (rxn01069_c0), EC 4.2.3.1, 4.2.99.2
   H2O + O-Phospho-L-homoserine → Phosphate + L-Threonine  (cytosol_0)
   Genes: fig|6666666.267997.peg.3808

10. L threonine ammonia lyase 2 oxobutanoate forming (rxn00737_c0), EC 4.3.1.19
   L-Threonine → NH3 + 2-Oxobutyrate  (cytosol_0)
   Genes: fig|6666666.267997.peg.2086

11. L-Threonine:NAD+ oxidoreductase (rxn01068_c0), EC 1.1.1.103
   NAD + L-Threonine ⇌ NADH + H+ + L-2-Amino-acetoacetate  (cytosol_0)
   Genes: fig|6666666.267997.peg.1838 or fig|6666666.267997.peg.1838

12. Acetyl CoA glycine C acetyltransferase (rxn00274_c0), EC 2.3.1.29
   Acetyl-CoA + Glycine ⇌ CoA + L-2-Amino-acetoacetate  (cytosol_0)
   Genes: fig|6666666.267997.peg.1839

13. L threonine acetaldehyde lyase glycine forming (rxn00541_c0), EC 4.1.2.5
   L-Threonine ⇌ Glycine + Acetaldehyde  (cytosol_0)
   Genes: fig|6666666.267997.peg.641

14. 5,10-Methylenetetrahydrofolate:glycine hydroxymethyltransferase (rxn00692_c0), EC 2.1.2.1
   H2O + Glycine + 5-10-Methylenetetrahydrofolate ⇌ L-Serine + Tetrahydrofolate  (cytosol_0)
   Genes: fig|6666666.267997.peg.317 or fig|6666666.267997.peg.1446

15. L-serine ammonia-lyase (rxn00165_c0), EC 4.2.1.13, 4.3.1.17, 4.3.1.19
   L-Serine → NH3 + Pyruvate  (cytosol_0)
   Genes: fig|6666666.267997.peg.2799 or fig|6666666.267997.peg.2605

16. L-Serine:pyruvate aminotransferase (rxn00422_c0), EC 2.6.1.51
   Pyruvate + L-Serine ⇌ L-Alanine + Hydroxypyruvate  (cytosol_0)
   Genes: fig|6666666.267997.peg.2522 and fig|6666666.267997.peg.2522

17. L serine hydro lyase adding 1 C indol 3 ylglycerol 3 phosphate L tryptophan and glyceraldehyde 3 phosphate forming (rxn01964_c0), EC 4.2.1.20
   L-Serine + Indoleglycerol phosphate → H2O + L-Tryptophan + Glyceraldehyde3-phosphate  (cytosol_0)
   Genes: (fig|6666666.267997.peg.3255 and fig|6666666.267997.peg.3254) or fig|6666666.267997.peg.2316

18. S aminomethyldihydrolipoylprotein 6S tetrahydrofolate aminomethyltransferase ammonia forming (rxn06600_c0), EC 2.1.2.10
   Tetrahydrofolate + S-Aminomethyldihydrolipoylprotein → NH3 + 5-10-Methylenetetrahydrofolate + Dihydrolipolprotein  (cytosol_0)
   Genes: (fig|6666666.267997.peg.2691 and fig|6666666.267997.peg.2692) or fig|6666666.267997.peg.360

19. dihydrolipoylprotein:NAD+ oxidoreductase (rxn06493_c0), EC 1.8.1.4
   NAD + Dihydrolipolprotein ⇌ NADH + H+ + Lipoylprotein  (cytosol_0)
   Genes: fig|6666666.267997.peg.3725 or (fig|6666666.267997.peg.2692 and fig|6666666.267997.peg.2693) or (fig|6666666.267997.peg.2692 and unknown genes

20. glycine lipoylprotein oxidoreductase decarboxylating and acceptor aminomethylating (rxn06377_c0), EC 1.4.4.2
   Glycine + H+ + Lipoylprotein → CO2 + S-Aminomethyldihydrolipoylprotein  (cytosol_0)
   Genes: fig|6666666.267997.peg.2693

21. glycine oxygen oxidoreductase deaminating (rxn00269_c0), EC 1.4.3.19, 1.4.3.2, 1.4.3.3
   H2O + O2 + Glycine → NH3 + H2O2 + Glyoxalate  (cytosol_0)
   Genes: fig|6666666.267997.peg.2025

22. L-Arginine:glycine amidinotransferase (rxn00404_c0), EC 2.1.4.1
   Glycine + L-Arginine ⇌ Ornithine + Glycocyamine  (cytosol_0)
   Genes: fig|6666666.267997.peg.3806 or fig|6666666.267997.peg.398

23. O phospho L serine phosphohydrolase (rxn00420_c0), EC 3.1.3.3
   H2O + phosphoserine → Phosphate + L-Serine  (cytosol_0)
   Genes: fig|6666666.267997.peg.2391 or fig|6666666.267997.peg.3838

24. rxn12191 (rxn12191_c0), EC 1.1.1.-, 1.1.1.1
   NADP + Choline ⇌ NADPH + H+ + Betaine aldehyde  (cytosol_0)
   Genes: fig|6666666.267997.peg.3715 or fig|6666666.267997.peg.2357 or fig|6666666.267997.peg.1410 or fig|6666666.267997.peg.1080 or fig|6666666.267997.peg.3858 or fig|6666666.267997.peg.2571 or fig|6666666.267997.peg.4200 or fig|6666666.267997.peg.3339

25. p-cumic alcohol:NAD+ oxidoreductase (rxn01867_c0), EC 1.2.1.8
   H2O + NAD + Betaine aldehyde → NADH + 2 H+ + BET  (cytosol_0)
   Genes: fig|6666666.267997.peg.2578

26. p-Cumic alcohol:NADP+ oxidoreductase (rxn01868_c0), EC 1.2.1.8
   H2O + NADP + Betaine aldehyde → NADPH + 2 H+ + BET  (cytosol_0)
   Genes: fig|6666666.267997.peg.2578

27. choline dehydrogenase (rxn10770_c0), EC 1.1.1.1
   NAD + Choline ⇌ NADH + H+ + Betaine aldehyde  (cytosol_0)
   Genes: fig|6666666.267997.peg.2577 or (fig|6666666.267997.peg.2571 or fig|6666666.267997.peg.4200 or fig|6666666.267997.peg.3339 or fig|6666666.267997.peg.2357 or fig|6666666.267997.peg.3715 or fig|6666666.267997.peg.1080 or fig|6666666.267997.peg.3858 or fig|6666666.267997.peg.1410)